Transport in [Bacteroides] sp. CAG:545 (metagenomic species pangenome msp_0327)
Subsystem of Gut microbiome atlas model msp_0327, a genome-scale metabolic model of [Bacteroides] sp. CAG:545 (metagenomic species pangenome msp_0327). It holds 163 reactions.
The model file names no subsystems; reactions are grouped by the subsystem or pathway that their identifiers have in BiGG, VMH, KEGG or MetaCyc, so a group may be only a fragment of its pathway.

1. cytochrome-c oxidase (2 protons translocated), EC 1.9.3.1
   0.5 O2 [cytosol] + 4 H+ [cytosol] + 2 Cytochrome c2+ [cytosol] -> H2O [cytosol] + 2 Cytochrome c3+ [cytosol] + 2 H+ [extracellularC]

2. t_Cl
   Cl- [boundary] <-> Cl- [cytosol]

3. t_Sulfate
   Sulfate [boundary] <-> Sulfate [cytosol]

4. t_Cu2+
   Cu2+ [boundary] <-> Cu2+ [cytosol]

5. t_Mg
   Mg [boundary] <-> Mg [cytosol]

6. t_Ca2+
   Ca2+ [boundary] <-> Ca2+ [cytosol]

7. t_NH3
   NH3 [boundary] <-> NH3 [cytosol]

8. t_H2O
   H2O [boundary] <-> H2O [cytosol]

9. t_Biomass
   Biomass [boundary] <-> Biomass [cytosol]

10. t_D-Lactate
   D-Lactate [boundary] <-> D-Lactate [cytosol]

11. t_Ethanol
   Ethanol [boundary] <-> Ethanol [cytosol]

12. t_Formate
   Formate [boundary] <-> Formate [cytosol]

13. t_H2
   H2 [boundary] <-> H2 [cytosol]

14. t_Nitrite
   Nitrite [boundary] <-> Nitrite [cytosol]

15. t_Phosphate
   Phosphate [boundary] <-> Phosphate [cytosol]

16. t_Propionate
   Propionate [boundary] <-> Propionate [cytosol]

17. t_O2
   O2 [boundary] <-> O2 [cytosol]

18. t_D-Glucose
   D-Glucose [boundary] <-> D-Glucose [cytosol]

19. t_CO2
   CO2 [boundary] <-> CO2 [cytosol]

20. t_Acetate
   Acetate [boundary] <-> Acetate [cytosol]

21. t_Succinate
   Succinate [boundary] <-> Succinate [cytosol]

22. t_(S,S)-2,3-Butanediol
   (S,S)-2,3-Butanediol [boundary] <-> (S,S)-2,3-Butanediol [cytosol]

23. t_BDOH
   BDOH [boundary] <-> BDOH [cytosol]

24. t_H2S
   H2S [boundary] <-> H2S [cytosol]

25. t_Fe2
   Fe2+ [boundary] <-> Fe2+ [cytosol]

26. t_fe3
   fe3 [boundary] <-> fe3 [cytosol]

27. t_Acetaldehyde
   Acetaldehyde [boundary] <-> Acetaldehyde [cytosol]

28. t_Adenosine
   Adenosine [boundary] <-> Adenosine [cytosol]

29. t_AMP
   AMP [boundary] <-> AMP [cytosol]

30. t_Amylotriose
   Amylotriose [boundary] <-> Amylotriose [cytosol]

31. t_BIOT
   BIOT [boundary] <-> BIOT [cytosol]

32. t_Choline
   Choline [boundary] <-> Choline [cytosol]

33. t_Cytidine
   Cytidine [boundary] <-> Cytidine [cytosol]

34. t_Cytosine
   Cytosine [boundary] <-> Cytosine [cytosol]

35. t_DAlanine
   D-Alanine [boundary] <-> D-Alanine [cytosol]

36. t_Deoxyadenosine
   Deoxyadenosine [boundary] <-> Deoxyadenosine [cytosol]

37. t_Deoxycytidine
   Deoxycytidine [boundary] <-> Deoxycytidine [cytosol]

38. t_Deoxyguanosine
   Deoxyguanosine [boundary] <-> Deoxyguanosine [cytosol]

39. t_Deoxyinosine
   Deoxyinosine [boundary] <-> Deoxyinosine [cytosol]

40. t_Deoxyuridine
   Deoxyuridine [boundary] <-> Deoxyuridine [cytosol]

41. t_DRibose
   D-Ribose [boundary] <-> D-Ribose [cytosol]

42. t_DSerine
   D-Serine [boundary] <-> D-Serine [cytosol]

43. t_GLUM
   GLUM [boundary] <-> GLUM [cytosol]

44. t_Glycerol
   Glycerol [boundary] <-> Glycerol [cytosol]

45. t_GSH
   GSH [boundary] <-> GSH [cytosol]

46. t_Guanine
   Guanine [boundary] <-> Guanine [cytosol]

47. t_H2S2O3
   H2S2O3 [boundary] <-> H2S2O3 [cytosol]

48. t_Heme
   Heme [boundary] <-> Heme [cytosol]

49. t_Homocysteine
   Homocysteine [boundary] <-> Homocysteine [cytosol]

50. t_HYXN
   HYXN [boundary] <-> HYXN [cytosol]

51. t_Inosine
   Inosine [boundary] <-> Inosine [cytosol]

52. t_LACT
   LACT [boundary] <-> LACT [cytosol]

53. t_LAlanine
   L-Alanine [boundary] <-> L-Alanine [cytosol]

54. t_LArabinose
   L-Arabinose [boundary] <-> L-Arabinose [cytosol]

55. t_LArginine
   L-Arginine [boundary] <-> L-Arginine [cytosol]

56. t_LAsparagine
   L-Asparagine [boundary] <-> L-Asparagine [cytosol]

57. t_LAspartate
   L-Aspartate [boundary] <-> L-Aspartate [cytosol]

58. t_LCysteine
   L-Cysteine [boundary] <-> L-Cysteine [cytosol]

59. t_LGlutamate
   L-Glutamate [boundary] <-> L-Glutamate [cytosol]

60. t_LGlutamine
   L-Glutamine [boundary] <-> L-Glutamine [cytosol]

61. t_LHistidine
   L-Histidine [boundary] <-> L-Histidine [cytosol]

62. t_LInositol
   L-Inositol [boundary] <-> L-Inositol [cytosol]

63. t_LIsoleucine
   L-Isoleucine [boundary] <-> L-Isoleucine [cytosol]

64. t_LLeucine
   L-Leucine [boundary] <-> L-Leucine [cytosol]

65. t_LLysine
   L-Lysine [boundary] <-> L-Lysine [cytosol]

66. t_LMethionine
   L-Methionine [boundary] <-> L-Methionine [cytosol]

67. t_LPhenylalanine
   L-Phenylalanine [boundary] <-> L-Phenylalanine [cytosol]

68. t_LThreonine
   L-Threonine [boundary] <-> L-Threonine [cytosol]

69. t_LTryptophan
   L-Tryptophan [boundary] <-> L-Tryptophan [cytosol]

70. t_LTyrosine
   L-Tyrosine [boundary] <-> L-Tyrosine [cytosol]

71. t_LValine
   L-Valine [boundary] <-> L-Valine [cytosol]

72. t_Maltose
   Maltose [boundary] <-> Maltose [cytosol]

73. t_Niacin
   Niacin [boundary] <-> Niacin [cytosol]

74. t_Ornithine
   Ornithine [boundary] <-> Ornithine [cytosol]

75. t_PPi
   PPi [boundary] <-> PPi [cytosol]

76. t_Pyridoxol
   Pyridoxol [boundary] <-> Pyridoxol [cytosol]

77. t_XAN
   XAN [boundary] <-> XAN [cytosol]

78. t_5Deoxyadenosine
   5'-Deoxyadenosine [boundary] <-> 5'-Deoxyadenosine [cytosol]

79. t_Acetoacetate
   Acetoacetate [boundary] <-> Acetoacetate [cytosol]

80. t_Carnosine
   Carnosine [boundary] <-> Carnosine [cytosol]

81. t_Citrate
   Citrate [boundary] <-> Citrate [cytosol]

82. t_CysGly
   Cys-Gly [boundary] <-> Cys-Gly [cytosol]

83. t_Dulcose
   Dulcose [boundary] <-> Dulcose [cytosol]

84. t_Glycine
   Glycine [boundary] <-> Glycine [cytosol]

85. t_Glycolaldehyde
   Glycolaldehyde [boundary] <-> Glycolaldehyde [cytosol]

86. t_LProline
   L-Proline [boundary] <-> L-Proline [cytosol]

87. t_Maltohexaose
   Maltohexaose [boundary] <-> Maltohexaose [cytosol]

88. t_Methanol
   Methanol [boundary] <-> Methanol [cytosol]

89. t_NAcetylDglucosamine
   N-Acetyl-D-glucosamine [boundary] <-> N-Acetyl-D-glucosamine [cytosol]

90. t_Putrescine
   Putrescine [boundary] <-> Putrescine [cytosol]

91. t_Pyridoxal
   Pyridoxal [boundary] <-> Pyridoxal [cytosol]

92. t_Riboflavin
   Riboflavin [boundary] <-> Riboflavin [cytosol]

93. t_Sorbitol
   Sorbitol [boundary] <-> Sorbitol [cytosol]

94. t_Spermidine
   Spermidine [boundary] <-> Spermidine [cytosol]

95. t_Sucrose
   Sucrose [boundary] <-> Sucrose [cytosol]

96. t_Taurine
   Taurine [boundary] <-> Taurine [cytosol]

97. t_Thiamin
   Thiamin [boundary] <-> Thiamin [cytosol]

98. t_Thyminose
   Thyminose [boundary] <-> Thyminose [cytosol]

99. t_TRHL
   TRHL [boundary] <-> TRHL [cytosol]

100. t_Tryptamine
   Tryptamine [boundary] <-> Tryptamine [cytosol]

101. t_Tyramine
   Tyramine [boundary] <-> Tyramine [cytosol]

102. t_Uracil
   Uracil [boundary] <-> Uracil [cytosol]

103. t_Uridine
   Uridine [boundary] <-> Uridine [cytosol]

104. t_Mn2+
   Mn2+ [boundary] <-> Mn2+ [cytosol]

105. t_Fumarate
   Fumarate [boundary] <-> Fumarate [cytosol]

106. t_Oxidized glutathione
   Oxidized glutathione [boundary] <-> Oxidized glutathione [cytosol]

107. t_Adenine
   Adenine [boundary] <-> Adenine [cytosol]

108. t_Nicotinamide
   Nicotinamide [boundary] <-> Nicotinamide [cytosol]

109. t_4-Hydroxybenzoate
   4-Hydroxybenzoate [boundary] <-> 4-Hydroxybenzoate [cytosol]

110. t_Co2+
   Co2+ [boundary] <-> Co2+ [cytosol]

111. t_D-Arabinose
   D-Arabinose [boundary] <-> D-Arabinose [cytosol]

112. t_D-Glutamate
   D-Glutamate [boundary] <-> D-Glutamate [cytosol]

113. t_Nitrate
   Nitrate [boundary] <-> Nitrate [cytosol]

114. t_Chorismate
   Chorismate [boundary] <-> Chorismate [cytosol]

115. t_Folate
   Folate [boundary] <-> Folate [cytosol]

116. t_N-Acetyl-D-mannosamine
   N-Acetyl-D-mannosamine [boundary] <-> N-Acetyl-D-mannosamine [cytosol]

117. t_Siroheme
   Siroheme [boundary] <-> Siroheme [cytosol]

118. t_Selenate
   Selenate [boundary] <-> Selenate [cytosol]

119. t_Menaquinone 7
   Menaquinone 7 [boundary] <-> Menaquinone 7 [cytosol]

120. NADH dehydrogenase (menaquinone-7 & 4 protons), EC 1.6.5.3
   NADH [cytosol] + 5 H+ [cytosol] + Menaquinone 7 [cytosol] -> NAD [cytosol] + mql7 [cytosol] + 4 H+ [extracellularC]

121. NADH dehydrogenase (Menaquinone 7 & 2 protons)
   NADH [cytosol] + 3 H+ [cytosol] + Menaquinone 7 [cytosol] -> NAD [cytosol] + mql7 [cytosol] + 2 H+ [extracellularC]

122. t_2-Demethylmenaquinone 8
   2-Demethylmenaquinone 8 [boundary] <-> 2-Demethylmenaquinone 8 [cytosol]

123. NADH dehydrogenase (demethylmenaquinone-8 & 3 protons) (periplasm), EC 1.6.5.3
   NADH [cytosol] + 2-Demethylmenaquinone 8 [cytosol] + H+ [extracellularC] -> NAD [cytosol] + 2-Demethylmenaquinol 8 [cytosol]

124. NADH dehydrogenase (demethylmenaquinone-8 & 2.8 protons), EC 1.6.5.3
   NADH [cytosol] + 3.8 H+ [cytosol] + 2-Demethylmenaquinone 8 [cytosol] -> NAD [cytosol] + 2-Demethylmenaquinol 8 [cytosol] + 2.8 H+ [extracellularC]

125. t_Menaquinone 8
   Menaquinone 8 [boundary] <-> Menaquinone 8 [cytosol]

126. NADH dehydrogenase (menaquinone-8 & 3 protons) (periplasm), EC 1.6.5.3
   NADH [cytosol] + 4 H+ [cytosol] + Menaquinone 8 [cytosol] -> NAD [cytosol] + Menaquinol 8 [cytosol] + 3 H+ [extracellularC]

127. NADH dehydrogenase (menaquinone-8 & 2 protons), EC 1.6.5.3
   NADH [cytosol] + 3 H+ [cytosol] + Menaquinone 8 [cytosol] -> NAD [cytosol] + Menaquinol 8 [cytosol] + 2 H+ [extracellularC]

128. t_Ubiquinone-8
   Ubiquinone-8 [boundary] <-> Ubiquinone-8 [cytosol]

129. t_2-Oxobutyrate
   2-Oxobutyrate [boundary] <-> 2-Oxobutyrate [cytosol]

130. t_3MOP
   3MOP [boundary] <-> 3MOP [cytosol]

131. t_ABEE
   ABEE [boundary] <-> ABEE [cytosol]

132. t_Neu5Ac
   Neu5Ac [boundary] <-> Neu5Ac [cytosol]

133. t_Glycerol-3-phosphate
   Glycerol-3-phosphate [boundary] <-> Glycerol-3-phosphate [cytosol]

134. t_H+
   H+ [boundary] <-> H+ [cytosol]

135. t_indol
   indol [boundary] <-> indol [cytosol]

136. t_Nicotinamide ribonucleotide
   Nicotinamide ribonucleotide [boundary] <-> Nicotinamide ribonucleotide [cytosol]

137. t_PAN
   PAN [boundary] <-> PAN [cytosol]

138. t_Pyridoxal phosphate
   Pyridoxal phosphate [boundary] <-> Pyridoxal phosphate [cytosol]

139. t_Zn2+
   Zn2+ [boundary] <-> Zn2+ [cytosol]

140. t_1,2-Diacyl-sn-glycerol dioctadecanoyl
   1,2-Diacyl-sn-glycerol dioctadecanoyl [boundary] <-> 1,2-Diacyl-sn-glycerol dioctadecanoyl [cytosol]

141. t_meso-2,6-Diaminopimelate
   meso-2,6-Diaminopimelate [boundary] <-> meso-2,6-Diaminopimelate [cytosol]

142. t_L-Serine
   L-Serine [boundary] <-> L-Serine [cytosol]

143. t_D-Fructose
   D-Fructose [boundary] <-> D-Fructose [cytosol]

144. t_D-Mannose
   D-Mannose [boundary] <-> D-Mannose [cytosol]

145. t_D-Mannitol
   D-Mannitol [boundary] <-> D-Mannitol [cytosol]

146. t_L-Rhamnose
   L-Rhamnose [boundary] <-> L-Rhamnose [cytosol]

147. t_beta D-Galactose
   beta D-Galactose [boundary] <-> beta D-Galactose [cytosol]

148. t_L-Fucose
   L-Fucose [boundary] <-> L-Fucose [cytosol]

149. t_Arabinan
   Arabinan [boundary] <-> Arabinan [cytosol]

150. t_Starch
   Starch [boundary] <-> Starch [cytosol]

151. t_octanoate
   octanoate [boundary] <-> octanoate [cytosol]

152. t_Melibiose
   Melibiose [boundary] <-> Melibiose [cytosol]

153. t_Amylose
   Amylose [boundary] <-> Amylose [cytosol]

154. t_Raffinose_Melitose
   Melitose [boundary] <-> Melitose [cytosol]

155. t_Isovaleric_acid
   Isovaleric acid [boundary] <-> Isovaleric acid [cytosol]

156. t_H2O2
   H2O2 [boundary] <-> H2O2 [cytosol]

157. t_Nitric_oxide
   NO [boundary] <-> NO [cytosol]

158. NADH dehydrogenase (ubiquinone-8 & 3 protons) (periplasm), EC 1.6.5.3
   NADH [cytosol] + 4 H+ [cytosol] + Ubiquinone-8 [cytosol] -> NAD [cytosol] + Ubiquinol-8 [cytosol] + 3 H+ [extracellularC]

159. NADH:ubiquinone oxidoreductase, EC 1.6.5.3, 1.6.99.3
   QH2 [cytosol] -> Q [cytosol] + 2 H+ [extracellularC]

160. NADH dehydrogenase (ubiquinone-8 & 4 protons), EC 1.6.5.3
   NADH [cytosol] + 5 H+ [cytosol] + Ubiquinone-8 [cytosol] -> NAD [cytosol] + Ubiquinol-8 [cytosol] + 4 H+ [extracellularC]

161. NADH dehydrogenase (methylmenaquinone-7 & 4 protons), EC 1.6.5.3
   NADH [cytosol] + 5 H+ [cytosol] + methylmenaquinone 7 [cytosol] -> NAD [cytosol] + methymenaquinol 7 [cytosol] + 4 H+ [extracellularC]

162. NADH dehydrogenase (ubiquinone-8 & 3.5 protons), EC 1.6.5.3
   NADH [cytosol] + 4.5 H+ [cytosol] + Ubiquinone-8 [cytosol] -> NAD [cytosol] + Ubiquinol-8 [cytosol] + 3.5 H+ [extracellularC]

163. t_Sulfite
   Sulfite [boundary] <-> Sulfite [cytosol]